Pathway: Tyrosine metabolism - Salmonella enterica subsp. enterica serovar Typhimurium T000240
KEGG pathway sem00350
Organism: Salmonella enterica subsp. enterica serovar Typhimurium T000240 (Prokaryotes > Bacteria > Enterobacteria > Salmonella)
The steps and any description are KEGG's general ones. This genome's genes are matched to them by orthology.
Class: Metabolism > Amino acid metabolism

## Homoprotocatechuate degradation, homoprotocatechuate => 2-oxohept-3-enedioate (module M00533, complete in this genome)
(1) 3,4-Dihydroxyphenylacetate <=> 2-Hydroxy-5-carboxymethylmuconate semialdehyde. 3,4-Dihydroxyphenylacetate + Oxygen <=> 2-Hydroxy-5-carboxymethylmuconate semialdehyde (R03303, EC 1.13.11.15). Catalysed by 3,4-dihydroxyphenylacetate 2,3-dioxygenase: STMDT12_C11220.
(2) 2-Hydroxy-5-carboxymethylmuconate semialdehyde <=> 5-Carboxymethyl-2-hydroxymuconate. 2-Hydroxy-5-carboxymethylmuconate semialdehyde + NAD+ + H2O <=> 5-Carboxymethyl-2-hydroxymuconate + NADH + H+ (R04418, EC 1.2.1.60). Catalysed by 5-carboxymethyl-2-hydroxymuconic-semialdehyde dehydrogenase: STMDT12_C11210.
(3) 5-Carboxymethyl-2-hydroxymuconate <=> 5-Carboxy-2-oxohept-3-enedioate (R04379, EC 5.3.3.10). Catalysed by 5-carboxymethyl-2-hydroxymuconate isomerase: STMDT12_C11230.
(4) 5-Carboxy-2-oxohept-3-enedioate => 2-Hydroxyhepta-2,4-dienedioate. 5-Carboxy-2-oxohept-3-enedioate <=> 2-Hydroxyhepta-2,4-dienedioate + CO2 (R04380, EC 4.1.1.68). Catalysed by 5-oxopent-3-ene-1,2,5-tricarboxylate decarboxylase / 2-hydroxyhepta-2,4-diene-1,7-dioate isomerase: STMDT12_C11200.
(5) 2-Hydroxyhepta-2,4-dienedioate <=> 2-Oxohept-3-enedioate. 2-Oxohept-3-enedioate <=> 2-Hydroxyhepta-2,4-dienedioate (R04134, EC 5.3.3.-). Catalysed by 5-oxopent-3-ene-1,2,5-tricarboxylate decarboxylase / 2-hydroxyhepta-2,4-diene-1,7-dioate isomerase: STMDT12_C11200.

## Further reactions
L-Tyrosine <=> 3-(4-Hydroxyphenyl)pyruvate. L-Tyrosine + 2-Oxoglutarate <=> 3-(4-Hydroxyphenyl)pyruvate + L-Glutamate (R00734, EC 2.6.1.1, 2.6.1.57, 2.6.1.9). Catalysed by aspartate aminotransferase: STMDT12_C10150; histidinol-phosphate aminotransferase: STMDT12_C20950; aromatic-amino-acid transaminase: STMDT12_C43840.
4-Maleylacetoacetate <=> 4-Fumarylacetoacetate (R03181, EC 5.2.1.2). Catalysed by maleylacetoacetate isomerase: STMDT12_C21970.
3,4-Dihydroxyphenylacetaldehyde => 3,4-Dihydroxyphenylacetate. 3,4-Dihydroxyphenylacetaldehyde + NAD+ + H2O <=> 3,4-Dihydroxyphenylacetate + NADH + H+ (R03300, EC 1.2.1.39). Catalysed by phenylacetaldehyde dehydrogenase: STMDT12_C31830.
4-Hydroxyphenylacetaldehyde <=> 4-Hydroxyphenylacetate. 4-Hydroxyphenylacetaldehyde + NAD+ + H2O <=> 4-Hydroxyphenylacetate + NADH + H+ (R02695, EC 1.2.1.39). Catalysed by phenylacetaldehyde dehydrogenase: STMDT12_C31830.
2,5-Dihydroxybenzoate => Maleylpyruvate. 2,5-Dihydroxybenzoate + Oxygen <=> Maleylpyruvate (R02656, EC 1.13.11.4). Catalysed by gentisate 1,2-dioxygenase: STMDT12_C21990.
3-Fumarylpyruvate => Pyruvate + Fumarate. 3-Fumarylpyruvate + H2O <=> Fumarate + Pyruvate (R01085, EC 3.7.1.20). Catalysed by fumarylpyruvate hydrolase: STMDT12_C21980.
4-Hydroxyphenylacetate => 3,4-Dihydroxyphenylacetate. 4-Hydroxyphenylacetate + Oxygen + NADH + H+ <=> 3,4-Dihydroxyphenylacetate + NAD+ + H2O (R02698, EC 1.14.14.9). Catalysed by 4-hydroxyphenylacetate 3-monooxygenase: STMDT12_C11180; flavin reductase (NADH): STMDT12_C11170.
2,4-Dihydroxyhept-2-enedioate => Succinate semialdehyde. Succinate semialdehyde + Pyruvate <=> 2,4-Dihydroxyhept-2-enedioate (R01647, EC 4.1.2.52). Catalysed by 4-hydroxy-2-oxoheptanedioate aldolase: STMDT12_C11250.
Succinate semialdehyde => Succinate. Succinate semialdehyde + NAD+ + H2O <=> Succinate + NADH + H+ (R00713, EC 1.2.1.16). Catalysed by succinate-semialdehyde dehydrogenase / glutarate-semialdehyde dehydrogenase: gabD (STMDT12_C28440), STMDT12_C46480.
Succinate semialdehyde => Succinate. Succinate semialdehyde + NADP+ + H2O <=> Succinate + NADPH + H+ (R00714, EC 1.2.1.16, 1.2.1.79). Catalysed by succinate-semialdehyde dehydrogenase / glutarate-semialdehyde dehydrogenase: gabD, STMDT12_C46480.
3-Hydroxyphenylacetate => 3,4-Dihydroxyphenylacetate. 3-Hydroxyphenylacetate + Oxygen + NADH + H+ <=> 3,4-Dihydroxyphenylacetate + NAD+ + H2O (R03299, EC 1.14.14.9). Catalysed by 4-hydroxyphenylacetate 3-monooxygenase: STMDT12_C11180; flavin reductase (NADH): STMDT12_C11170.
3,4-Dihydroxyphenylethyleneglycol <=> 3,4-Dihydroxymandelaldehyde. 3,4-Dihydroxyphenylethyleneglycol + NAD+ <=> 3,4-Dihydroxymandelaldehyde + NADH + H+ (R04880, EC 1.1.1.1). Catalysed by S-(hydroxymethyl)glutathione dehydrogenase / alcohol dehydrogenase: STMDT12_C16460; acetaldehyde dehydrogenase / alcohol dehydrogenase: STMDT12_C17710; alcohol dehydrogenase, propanol-preferring: STMDT12_C15860; alcohol dehydrogenase: STMDT12_C41900.

## Modules complete in this genome
Homoprotocatechuate degradation, homoprotocatechuate => 2-oxohept-3-enedioate (M00533)
